Transport, Mitochondrial in Caenorhabditis elegans
Subsystem of mergedModel (LewisLabUCSD/celegans_reconciliation), a genome-scale metabolic model of Caenorhabditis elegans. It holds 108 reactions and 20 genes.

1. superoxide anion transport via diffusion (mitochondria) (R_O2Stm)
   Superoxide anion [cytosol] <-> Superoxide anion [mitochondrion]

2. 4-aminobutanoate mitochondrial transport via diffusion (R_4ABUTtm)
   4-Aminobutanoate [cytosol] <-> 4-Aminobutanoate [mitochondrion]
   Note: ORIGIN: Recon 1

3. cmp transport to mitochndria (R_CMPtm)
   CMP [cytosol] -> CMP [mitochondrion]
   Note: Citations: none

4. Isoleucine mitochondrial transport (R_ILEt5m)
   L-isoleucine [cytosol] <-> L-isoleucine [mitochondrion]

5. dCTP transport via ADP antiport (R_DNDPt55m)
   ADP [mitochondrion] + dCTP [cytosol] -> ADP [cytosol] + dCTP [mitochondrion]
   Genes: hpo-12

6. dCTP transport via ATP antiport (R_DNDPt56m)
   ATP [mitochondrion] + dCTP [cytosol] -> ATP [cytosol] + dCTP [mitochondrion]
   Genes: hpo-12

7. dGTP transport via ATP antiport (R_DNDPt57m)
   ATP [mitochondrion] + dGTP [cytosol] -> ATP [cytosol] + dGTP [mitochondrion]
   Genes: hpo-12

8. dGTP transport via ADP antiport (R_DNDPt58m)
   dGTP [cytosol] + ADP [mitochondrion] -> dGTP [mitochondrion] + ADP [cytosol]
   Genes: hpo-12

9. dATP transport via ADP antiport (R_DNDPt1m)
   dATP [cytosol] + ADP [mitochondrion] -> dATP [mitochondrion] + ADP [cytosol]
   Genes: hpo-12

10. dATP transport via ATP antiport (R_DNDPt2m)
   ATP [mitochondrion] + dATP [cytosol] -> ATP [cytosol] + dATP [mitochondrion]
   Genes: hpo-12

11. dUTP transport via ADP antiport (R_DNDPt42m)
   ADP [mitochondrion] + dUTP [cytosol] -> ADP [cytosol] + dUTP [mitochondrion]
   Genes: hpo-12

12. dUTP transport via ATP antiport (R_DNDPt43m)
   ATP [mitochondrion] + dUTP [cytosol] -> ATP [cytosol] + dUTP [mitochondrion]
   Genes: hpo-12

13. O-acetylcarnintine transport into mitochondria via diffusion (R_ACRNtm)
   O-Acetylcarnitine [cytosol] -> O-Acetylcarnitine [mitochondrion]
   Genes: dif-1
   Evidence: PMID 7774589
   Note: NOTES: PMID:7774589

14. O-Butanoylcarnitine transport into mitochondria via diffusion (R_BCRNtm)
   O-Butanoylcarnitine [cytosol] -> O-Butanoylcarnitine [mitochondrion]
   Genes: dif-1
   Evidence: PMID 7774589
   Note: NOTES: PMID:7774589

15. O-hexanoylcarnitine transport into mitochondria via diffusion (R_HCRNtm)
   L-Hexanoylcarnitine [cytosol] -> L-Hexanoylcarnitine [mitochondrion]
   Genes: dif-1
   Evidence: PMID 7774589
   Note: NOTES: PMID:7774589

16. O-octanoylcarnitine transport into mitochondria via diffusion (R_OCRNtm)
   L-octanoylcarnitine [cytosol] -> L-octanoylcarnitine [mitochondrion]
   Genes: dif-1
   Evidence: PMID 7774589
   Note: NOTES: PMID:7774589

17. O-decanoylcarnitine transport into mitochondria via diffusion (R_DCRNtm)
   decanoylcarnitine [cytosol] -> decanoylcarnitine [mitochondrion]
   Genes: dif-1
   Evidence: PMID 7774589
   Note: NOTES: PMID:7774589

18. O-lauroylcarnitine transport into mitochondria via diffusion (R_LCRNtm)
   lauroylcarnitine [cytosol] -> lauroylcarnitine [mitochondrion]
   Genes: dif-1
   Evidence: PMID 7774589
   Note: NOTES: PMID:7774589

19. O-Myristoylcarnitine transport into mitochondria via diffusion (R_MCRNtm)
   L-Myristoylcarnitine [cytosol] -> L-Myristoylcarnitine [mitochondrion]
   Genes: dif-1
   Evidence: PMID 7774589
   Note: NOTES: PMID:7774589

20. O-Palmitoylcarnitine transport into mitochondria via diffusion (R_PCRNtm)
   L-Palmitoylcarnitine [cytosol] -> L-Palmitoylcarnitine [mitochondrion]
   Genes: dif-1
   Evidence: PMID 7774589
   Note: NOTES: PMID:7774589

21. O-Arachidoylcarnitine transport into mitochondria via diffusion (R_ARCRNtm)
   arachidoylcarnitine [cytosol] -> arachidoylcarnitine [mitochondrion]
   Genes: dif-1
   Evidence: PMID 7774589
   Note: NOTES: PMID:7774589

22. O-docosanoylcarnitine transport into mitochondria via diffusion (R_DoCRNtm)
   docosanoylcarnitine [cytosol] -> docosanoylcarnitine [mitochondrion]
   Genes: dif-1
   Evidence: PMID 7774589
   Note: NOTES: PMID:7774589

23. O-tetracosanoylcarnitine transport into mitochondria via diffusion (R_TeCRNtm)
   tetracosanoylcarnitine [cytosol] -> tetracosanoylcarnitine [mitochondrion]
   Genes: dif-1
   Evidence: PMID 7774589
   Note: NOTES: PMID:7774589

24. O-cerotoylcarnitine transport into mitochondria via diffusion (R_CeCRNtm)
   cerotoylcarnitine [cytosol] -> cerotoylcarnitine [mitochondrion]
   Genes: dif-1
   Evidence: PMID 7774589
   Note: NOTES: PMID:7774589

25. O-octadecanoylcarnitine transport into mitochondria via diffusion (R_OcCRNtm)
   octadecanoylcarnitine [cytosol] -> octadecanoylcarnitine [mitochondrion]
   Genes: dif-1
   Evidence: PMID 7774589
   Note: NOTES: PMID:7774589

26. an O-acylcarnitine transport into mitochondria via diffusion (R_anACRNtm)
   O-acyl-L-carnitine [cytosol] -> O-acyl-L-carnitine [mitochondrion]
   Genes: dif-1
   Evidence: PMID 7774589
   Note: NOTES: PMID:7774589

27. S-Adenosyl-L-methionine reversible transport, mitochondrial (R_AMETt2m)
   S-Adenosyl-L-homocysteine [mitochondrion] + S-Adenosyl-L-methionine [cytosol] <-> S-Adenosyl-L-homocysteine [cytosol] + S-Adenosyl-L-methionine [mitochondrion]
   Genes: slc-25A26

28. arginine mitochondrial transport via ornithine carrier (R_ARGtm)
   H+ [mitochondrion] + L-arginine [cytosol] <-> H+ [cytosol] + L-arginine [mitochondrion]
   Genes: T10F2.2

29. Lysine mitochondrial transport via ornithine carrier (R_LYStm)
   H+ [mitochondrion] + L-lysine [cytosol] <-> H+ [cytosol] + L-lysine [mitochondrion]
   Genes: T10F2.2

30. citrate transport, mitochondrial (R_CITtbm)
   Citrate [cytosol] + Phosphoenolpyruvate [mitochondrion] <-> Citrate [mitochondrion] + Phosphoenolpyruvate [cytosol]
   Genes: K11H3.3

31. citrate transport, mitochondrial (R_CITtam)
   Citrate [cytosol] + (S)-malate [mitochondrion] <-> Citrate [mitochondrion] + (S)-malate [cytosol]
   Genes: K11H3.3
   Note: NOTES: antiport with malate IF

32. alpha-ketoglutarate/malate transporter (R_AKGMALtm)
   2-Oxoglutarate [mitochondrion] + (S)-malate [cytosol] <-> 2-Oxoglutarate [cytosol] + (S)-malate [mitochondrion]
   Genes: misc-1

33. malate transport, mitochondrial (R_MALtm)
   Phosphate [mitochondrion] + (S)-malate [cytosol] <-> Phosphate [cytosol] + (S)-malate [mitochondrion]
   Genes: slc-25A10

34. Malate:sulfite antiport, mitochondrial (R_MALSO3tm)
   Sulfite [mitochondrion] + (S)-malate [cytosol] <-> Sulfite [cytosol] + (S)-malate [mitochondrion]
   Genes: slc-25A10

35. Malate:sulfate antiport, mitochondrial (R_MALSO4tm)
   Sulfate [mitochondrion] + (S)-malate [cytosol] <-> Sulfate [cytosol] + (S)-malate [mitochondrion]
   Genes: slc-25A10

36. malate transport, mitochondrial (R_Maltm)
   Phosphate [mitochondrion] + (S)-malate [cytosol] <-> Phosphate [cytosol] + (S)-malate [mitochondrion]
   Genes: slc-25A10

37. malate:thiosulfate antiport, mitochondrial (R_MALSULtm)
   Thiosulfate [mitochondrion] + (S)-malate [cytosol] <-> Thiosulfate [cytosol] + (S)-malate [mitochondrion]
   Genes: slc-25A10

38. Fumarate:thiosulfate antiport, mitochondrial (R_FUMTSULtm)
   Thiosulfate [mitochondrion] + Fumarate [cytosol] <-> Thiosulfate [cytosol] + Fumarate [mitochondrion]
   Genes: slc-25A10

39. Fumarate:sulfite antiport, mitochondrial (R_FUMSO3tm)
   Sulfite [mitochondrion] + Fumarate [cytosol] <-> Sulfite [cytosol] + Fumarate [mitochondrion]
   Genes: slc-25A10

40. Fumarate:sulfate antiport, mitochondrial (R_FUMSO4tm)
   Sulfate [mitochondrion] + Fumarate [cytosol] <-> Sulfate [cytosol] + Fumarate [mitochondrion]
   Genes: slc-25A10

41. fumarate transport, mitochondrial (R_FUMtm)
   Phosphate [mitochondrion] + Fumarate [cytosol] <-> Phosphate [cytosol] + Fumarate [mitochondrion]
   Genes: slc-25A10

42. L-glutamate reversible transport via proton symport, mitochondrial (R_GLUt2m)
   H+ [cytosol] + L-glutamate [cytosol] <-> H+ [mitochondrion] + L-glutamate [mitochondrion]
   Genes: (slc-25A18.2) or (K02F3.2) or (slc-25A18.1)

43. aspartate-glutamate mitochondrial shuttle (R_ASPGLUm)
   H+ [cytosol] + L-glutamate [cytosol] + L-aspartate [mitochondrion] <-> H+ [mitochondrion] + L-glutamate [mitochondrion] + L-aspartate [cytosol]
   Genes: K02F3.2

44. cysteinesulfinate-aspartate mitochondrial shuttle (R__3SALAASPm)
   3-Sulfino-L-alanine [mitochondrion] + L-aspartate [cytosol] <-> 3-Sulfino-L-alanine [cytosol] + L-aspartate [mitochondrion]
   Genes: K02F3.2

45. L-aspartate transport, mitochondrial (R_ASPtm)
   L-aspartate [cytosol] <-> L-aspartate [mitochondrion]

46. H2O transport, mitochondrial (R_H2Otm)
   H2O [cytosol] <-> H2O [mitochondrion]
   Genes: (aqp-4) or (aqp-6)

47. Uncoupling protein (R_Htm)
   H+ [cytosol] -> H+ [mitochondrion]
   Genes: ucp-4

48. ornithine mitochondrial transport via proton antiport (R_ORNt3m)
   H+ [cytosol] + Ornithine [mitochondrion] <-> H+ [mitochondrion] + Ornithine [cytosol]
   Genes: T10F2.2

49. phosphatidylserine flippase (R_PSFLIPm)
   H2O [cytosol] + ATP [cytosol] + Phosphatidylserine [cytosol] -> Phosphate [cytosol] + 2 H+ [cytosol] + ADP [cytosol] + Phosphatidylserine [mitochondrion]
   Genes: tat-1

50. succinate transport, mitochondrial (R_SUCCt2m)
   Phosphate [mitochondrion] + Succinate [cytosol] <-> Phosphate [cytosol] + Succinate [mitochondrion]
   Genes: slc-25A10

51. 4-methyl-2-oxopentanoate mitochondrial transport  via proton symport (R__4MOPt2im)
   4-Methyl-2-oxopentanoate [cytosol] + H+ [cytosol] -> 4-Methyl-2-oxopentanoate [mitochondrion] + H+ [mitochondrion]

52. adenosine facilated transport in mitochondria (R_ADNtm)
   Adenosine [cytosol] <-> Adenosine [mitochondrion]
   Genes: (ent-1) or (ent-2)
   Evidence: PMID 15371014
   Note: NOTES: PMID: 15371014

53. cytidine facilated transport in mitochondria (R_CYTDtm)
   Cytidine [cytosol] <-> Cytidine [mitochondrion]
   Genes: (ent-1) or (ent-2)
   Evidence: PMID 15371014
   Note: NOTES: PMID: 15371014

54. guanosine facilated transport in mitochondria (R_GSNtm)
   Guanosine [cytosol] <-> Guanosine [mitochondrion]
   Genes: (ent-1) or (ent-2)
   Evidence: PMID 15371014
   Note: NOTES: PMID: 15371014

55. Ubiquinone-8 transport in mitochondria (R_Ubiquinone8tm)
   Ubiquinone-8 [cytosol] <-> Ubiquinone-8 [mitochondrion]
   Note: NOTES: Ubiquinone-8 can be used as Ubiquinone (JG)

56. glycerol transport (R_GLYCtm)
   Glycerol [cytosol] <-> Glycerol [mitochondrion]
   Note: ORIGIN: Recon 1

57. Cyanide transport via diffusion (mitochondrial) (R_CYANtm)
   Hydrogen cyanide [cytosol] <-> Hydrogen cyanide [mitochondrion]
   Note: NOTES: assumed to be readily diffusible  MM

58. L-carnitine transport out of mitochondria via diffusion (R_CRNtim)
   L-Carnitine [cytosol] -> L-Carnitine [mitochondrion]
   Genes: dif-1
   Evidence: PMID 7774589
   Note: NOTES: PMID:7774589

59. ADP/ATP transporter, mitochondrial (R_ATPtm), EC 2.7.4.6
   ATP [mitochondrion] + ADP [cytosol] -> ATP [cytosol] + ADP [mitochondrion]
   Genes: (ant-1.3) or (ant-1.4) or (ant-1.2) or (ant-1.1)

60. leucine mitochondrial transport (R_LEUt5m)
   L-leucine [cytosol] <-> L-leucine [mitochondrion]

61. Valine reversible mitochondrial transport (R_VALt5m)
   L-valine [cytosol] <-> L-valine [mitochondrion]

62. Cystein reversible mitochondrial transport (R_Cystm)
   L-cysteine [cytosol] <-> L-cysteine [mitochondrion]

63. L-proline transport, mitochondrial (R_PROtm)
   L-proline [cytosol] <-> L-proline [mitochondrion]

64. choline transport via diffusion (cytosol to mitochondria) (R_CHLtm)
   Choline [cytosol] <-> Choline [mitochondrion]

65. 5,6,7,8-Tetrahydrofolate transport, diffusion, mitochondrial (R_THFtm)
   5,6,7,8-Tetrahydrofolate [cytosol] <-> 5,6,7,8-Tetrahydrofolate [mitochondrion]

66. glycerol-3-phosphate shuttle (R_GLYC3Ptm)
   Glycerol 3-phosphate [cytosol] -> Glycerol 3-phosphate [mitochondrion]

67. formate mitochondrial transport (R_FORt2m)
   Formate [mitochondrion] <-> Formate [cytosol]
   Note: NOTES: NCD,IT

68. M SOLANESYL PYROPHOSPHATE mitochondrial transport (R_solm)
   all-trans-nonaprenyl diphosphate [mitochondrion] <-> all-trans-nonaprenyl diphosphate [cytosol]

69. HX mitochondrial transport (R_HX2m)
   HX [mitochondrion] <-> HX [cytosol]

70. CO2 transport (diffusion), mitochondrial (R_CO2tm)
   CO2 [cytosol] <-> CO2 [mitochondrion]

71. CoA transporter (R_COAtm)
   CoA [cytosol] <-> CoA [mitochondrion]

72. dCTP transport via dCDP antiport (R_DNDPt51m)
   dCDP [mitochondrion] + dCTP [cytosol] -> dCDP [cytosol] + dCTP [mitochondrion]
   Genes: hpo-12

73. dCDP transport via dUDP antiport (R_DNDPt26m)
   dCDP [cytosol] + dUDP [mitochondrion] -> dCDP [mitochondrion] + dUDP [cytosol]
   Genes: hpo-12

74. dADP transport via dCDP antiport (R_DNDPt10m)
   dADP [cytosol] + dCDP [mitochondrion] -> dADP [mitochondrion] + dCDP [cytosol]
   Genes: hpo-12

75. dCTP transport via dADP antiport (R_DNDPt54m)
   dADP [mitochondrion] + dCTP [cytosol] -> dADP [cytosol] + dCTP [mitochondrion]
   Genes: hpo-12

76. dADP transport via dGDP antiport (R_DNDPt11m)
   dGDP [mitochondrion] + dADP [cytosol] -> dGDP [cytosol] + dADP [mitochondrion]
   Genes: hpo-12

77. dGTP transport via dADP antiport (R_DNDPt59m)
   dADP [mitochondrion] + dGTP [cytosol] -> dADP [cytosol] + dGTP [mitochondrion]
   Genes: hpo-12

78. dADP transport via ADP antiport (R_DNDPt12m)
   dADP [cytosol] + ADP [mitochondrion] -> dADP [mitochondrion] + ADP [cytosol]
   Genes: hpo-12

79. dUDP transport via dADP antiport (R_DNDPt16m)
   dADP [mitochondrion] + dUDP [cytosol] -> dADP [cytosol] + dUDP [mitochondrion]
   Genes: hpo-12

80. dADP transport via ATP antiport (R_DNDPt13m)
   ATP [mitochondrion] + dADP [cytosol] -> ATP [cytosol] + dADP [mitochondrion]
   Genes: hpo-12

81. dTDP transport via dADP antiport (R_DNDPt24m)
   dADP [mitochondrion] + dTDP [cytosol] -> dADP [cytosol] + dTDP [mitochondrion]
   Genes: hpo-12

82. dUDP transport via dTDP antiport (R_DNDPt14m)
   dTDP [mitochondrion] + dUDP [cytosol] -> dTDP [cytosol] + dUDP [mitochondrion]
   Genes: hpo-12

83. dTDP transport via ATP antiport (R_DNDPt20m)
   ATP [mitochondrion] + dTDP [cytosol] -> ATP [cytosol] + dTDP [mitochondrion]
   Genes: hpo-12

84. dCDP transport via dTDP antiport (R_DNDPt27m)
   dCDP [cytosol] + dTDP [mitochondrion] -> dCDP [mitochondrion] + dTDP [cytosol]
   Genes: hpo-12

85. dUDP transport via dCDP antiport (R_DNDPt17m)
   dCDP [mitochondrion] + dUDP [cytosol] -> dCDP [cytosol] + dUDP [mitochondrion]
   Genes: hpo-12

86. dCDP transport via dGDP antiport (R_DNDPt28m)
   dGDP [mitochondrion] + dCDP [cytosol] -> dGDP [cytosol] + dCDP [mitochondrion]
   Genes: hpo-12

87. dGDP transport via dCDP antiport (R_DNDPt36m)
   dGDP [cytosol] + dCDP [mitochondrion] -> dGDP [mitochondrion] + dCDP [cytosol]
   Genes: hpo-12

88. dCDP transport via dADP antiport (R_DNDPt29m)
   dADP [mitochondrion] + dCDP [cytosol] -> dADP [cytosol] + dCDP [mitochondrion]
   Genes: hpo-12

89. dATP transport via dCDP antiport (R_DNDPt3m)
   dATP [cytosol] + dCDP [mitochondrion] -> dATP [mitochondrion] + dCDP [cytosol]
   Genes: hpo-12

90. dCDP transport via ADP antiport (R_DNDPt30m)
   ADP [mitochondrion] + dCDP [cytosol] -> ADP [cytosol] + dCDP [mitochondrion]
   Genes: hpo-12

91. dUTP transport via dCDP antiport (R_DNDPt41m)
   dCDP [mitochondrion] + dUTP [cytosol] -> dCDP [cytosol] + dUTP [mitochondrion]
   Genes: hpo-12

92. dCDP transport via ATP antiport (R_DNDPt31m)
   ATP [mitochondrion] + dCDP [cytosol] -> ATP [cytosol] + dCDP [mitochondrion]
   Genes: hpo-12

93. dCTP transport via dGDP antiport (R_DNDPt53m)
   dGDP [mitochondrion] + dCTP [cytosol] -> dGDP [cytosol] + dCTP [mitochondrion]
   Genes: hpo-12

94. dGDP transport via ATP antiport (R_DNDPt32m)
   dGDP [cytosol] + ATP [mitochondrion] -> dGDP [mitochondrion] + ATP [cytosol]
   Genes: hpo-12

95. dUDP transport via dGDP antiport (R_DNDPt15m)
   dGDP [mitochondrion] + dUDP [cytosol] -> dGDP [cytosol] + dUDP [mitochondrion]
   Genes: hpo-12

96. dGDP transport via dUDP antiport (R_DNDPt33m)
   dGDP [cytosol] + dUDP [mitochondrion] -> dGDP [mitochondrion] + dUDP [cytosol]
   Genes: hpo-12

97. dTDP transport via dGTP antiport (R_DNDPt23m)
   dGDP [mitochondrion] + dTDP [cytosol] -> dGDP [cytosol] + dTDP [mitochondrion]
   Genes: hpo-12

98. dGDP transport via dTDP antiport (R_DNDPt34m)
   dGDP [cytosol] + dTDP [mitochondrion] -> dGDP [mitochondrion] + dTDP [cytosol]
   Genes: hpo-12

99. dUTP transport via dGDP antiport (R_DNDPt39m)
   dGDP [mitochondrion] + dUTP [cytosol] -> dGDP [cytosol] + dUTP [mitochondrion]
   Genes: hpo-12

100. dGDP transport via dADP antiport (R_DNDPt35m)
   dGDP [cytosol] + dADP [mitochondrion] -> dGDP [mitochondrion] + dADP [cytosol]
   Genes: hpo-12

101. dTDP transport via ADP antiport (R_DNDPt21m)
   ADP [mitochondrion] + dTDP [cytosol] -> ADP [cytosol] + dTDP [mitochondrion]
   Genes: hpo-12

102. dUTP transport via dTDP antiport (R_DNDPt37m)
   dTDP [mitochondrion] + dUTP [cytosol] -> dTDP [cytosol] + dUTP [mitochondrion]
   Genes: hpo-12

103. dTDP transport via dUDP antiport (R_DNDPt22m)
   dTDP [cytosol] + dUDP [mitochondrion] -> dTDP [mitochondrion] + dUDP [cytosol]
   Genes: hpo-12

104. dUDP transport via ADP antiport (R_DNDPt18m)
   ADP [mitochondrion] + dUDP [cytosol] -> ADP [cytosol] + dUDP [mitochondrion]
   Genes: hpo-12

105. dCTP transport via dUDP antiport (R_DNDPt52m)
   dCTP [cytosol] + dUDP [mitochondrion] -> dCTP [mitochondrion] + dUDP [cytosol]
   Genes: hpo-12

106. dUDP transport via ATP antiport (R_DNDPt19m)
   ATP [mitochondrion] + dUDP [cytosol] -> ATP [cytosol] + dUDP [mitochondrion]
   Genes: hpo-12

107. dUTP transport via dUDP antiport (R_DNDPt38m)
   dUTP [cytosol] + dUDP [mitochondrion] -> dUTP [mitochondrion] + dUDP [cytosol]
   Genes: hpo-12

108. dUTP transport via dADP antiport (R_DNDPt40m)
   dADP [mitochondrion] + dUTP [cytosol] -> dADP [cytosol] + dUTP [mitochondrion]
   Genes: hpo-12

Genes: hpo-12, K02F3.2, misc-1, K11H3.3, slc-25A10, dif-1, slc-25A26, T10F2.2, slc-25A18.2, slc-25A18.1, aqp-4, aqp-6, ucp-4, tat-1, ent-1, ent-2, ant-1.3, ant-1.4, ant-1.2, ant-1.1